Aminoacyl-tRNA biosynthesis in Cytophaga hutchinsonii (strain ATCC 33406 / NCIMB 9469)
Subsystem of Path2Models BMID000000140206, a genome-scale metabolic model of Cytophaga hutchinsonii (strain ATCC 33406 / NCIMB 9469). It holds 26 reactions and 49 genes.
The model assigns no subsystems; reactions are grouped by the KEGG pathway of their KEGG reaction, so a group may be only a fragment of its pathway. Arrows are two-way because the pipeline did not curate directions.

- (6S)-5,6,7,8-tetrahydrofolate + N-formylmethionyl-tRNA(fMet) <=> 10-formyltetrahydrofolate(2-) + Met-tRNA(Met) in the intracellular. 10-Formyltetrahydrofolate:L-methionyl-tRNA N-formyltransferase (EC 2.1.2.9), encoded by CHU_1570. KEGG R03940.
- H(+) + diphosphate(3-) + AMP + Met-tRNA(Met) <=> ATP + L-methionine zwitterion + tRNA(Met) in the intracellular. L-Methionine:tRNAMet ligase (AMP-forming) (EC 6.1.1.10), encoded by CHU_2689 or MetaCyc_GJ83_2686_MONOMER or MetaCyc_GJ83_3777_MONOMER. KEGG R03659.
- H(+) + ATP + L-cysteine zwitterion + tRNA(Cys) <=> diphosphate(3-) + AMP + L-cysteinyl-tRNA(Cys) in the intracellular. L-Cysteine:tRNA(Cys) ligase (AMP-forming) (EC 6.1.1.16), encoded by CHU_3418 or MetaCyc_GJ83_3414_MONOMER. KEGG R03650.
- ATP + L-glutamate + tRNA(Glu) <=> diphosphate(3-) + AMP + L-glutamyl-tRNA(Glu) in the intracellular. L-glutamate:tRNA(Glu) ligase (AMP-forming) (EC 6.1.1.17, 6.1.1.24), encoded by CHU_3373 or MetaCyc_GJ83_3369_MONOMER. KEGG R05578.
- H2O + ATP + L-glutamine zwitterion + L-glutamyl-tRNA(Glu) <=> 2 H(+) + ADP + L-glutamate + Gln-tRNA(Gln) + phosphate in the intracellular. Glu-tRNA(Gln):L-glutamine amido-ligase(ADP-forming) (EC 6.3.5.7), encoded by CHU_0025 or CHU_1447 or CHU_2168 or CHU_2829 or MetaCyc_GJ83_25_MONOMER or MetaCyc_GJ83_1444_MONOMER or MetaCyc_GJ83_2173_MONOMER. KEGG R03905.
- H(+) + diphosphate(3-) + AMP + Gln-tRNA(Gln) <=> ATP + L-glutamine zwitterion + tRNA(Gln) in the intracellular. L-Glutamine:tRNA(Gln) ligase (AMP-forming) (EC 6.1.1.18), no gene assigned. KEGG R03652.
- H2O + ATP + L-glutamine zwitterion + L-aspartyl-tRNA(Asn) <=> 2 H(+) + ADP + L-glutamate + Asn-tRNA(Asn) + phosphate in the intracellular. Asp-tRNA(Asn):L-glutamine amido-ligase (ADP-forming) (EC 6.3.5.6), encoded by CHU_0025 or CHU_1447 or CHU_2168 or CHU_2829 or MetaCyc_GJ83_2173_MONOMER. KEGG R04212.
- H(+) + diphosphate(3-) + AMP + Asn-tRNA(Asn) <=> L-asparagine zwitterion + ATP + tRNA(Asn) in the intracellular. L-Asparagine:tRNA(Asn) ligase (AMP-forming) (EC 6.1.1.22), encoded by CHU_3176 or MetaCyc_GJ83_3174_MONOMER. KEGG R03648.
- ATP + L-aspartate(1-) + tRNA(Asn) <=> diphosphate(3-) + AMP + L-aspartyl-tRNA(Asn) in the intracellular. L-Aspartate:tRNAAsp ligase (AMP-forming) (EC 6.1.1.-, 6.1.1.23), encoded by MetaCyc_GJ83_3174_MONOMER. KEGG R03647.
- ATP + L-aspartate(1-) + tRNA(Asp) <=> diphosphate(3-) + AMP + L-aspartyl-tRNA(Asn) in the intracellular. L-Aspartate:tRNA(Asp) ligase (AMP-forming) (EC 6.1.1.12, 6.1.1.23), encoded by CHU_0111 or MetaCyc_GJ83_115_MONOMER. KEGG R05577.
- H(+) + diphosphate(3-) + AMP + L-isoleucyl-tRNA(Ile) <=> L-isoleucine zwitterion + ATP + tRNA(Ile) in the intracellular. L-Isoleucine:tRNA(Ile) ligase (AMP-forming) (EC 6.1.1.5), encoded by CHU_3676 or MetaCyc_GJ83_3669_MONOMER. KEGG R03656.
- H(+) + diphosphate(3-) + AMP + L-histidyl-tRNA(His) <=> L-histidine zwitterion + ATP + tRNA(His) in the intracellular. L-Histidine:tRNA(His) ligase (AMP-forming) (EC 6.1.1.21), encoded by CHU_2673 or MetaCyc_GJ83_2670_MONOMER. KEGG R03655.
- H(+) + diphosphate(3-) + AMP + L-phenylalanyl-tRNA(Phe) <=> ATP + tRNA(Phe) + L-phenylalanine in the intracellular. L-Phenylalanine:tRNA(Ala) ligase (AMP-forming) (EC 6.1.1.20), encoded by CHU_1130 or CHU_3247 or MetaCyc_GJ83_1131_MONOMER or MetaCyc_GJ83_3245_MONOMER. KEGG R03660.
- 2 H(+) + diphosphate(3-) + AMP + Arg-tRNA(Arg) <=> ATP + L-argininium(1+) + tRNA(Arg) in the intracellular. L-Arginine:tRNA(Arg) ligase (AMP-forming) (EC 6.1.1.19), encoded by CHU_1577 or MetaCyc_GJ83_1575_MONOMER. KEGG R03646.
- H(+) + diphosphate(3-) + AMP + glycyl-tRNA(Gly) <=> glycine + ATP + tRNA(Gly) in the intracellular. glycine:tRNA(Gly) ligase (AMP-forming) (EC 6.1.1.14), encoded by CHU_3489 or MetaCyc_GJ83_3482_MONOMER. KEGG R03654.
- H(+) + diphosphate(3-) + AMP + L-seryl-tRNA(Ser) <=> ATP + L-serine + tRNA(Ser) in the intracellular. L-Serine:tRNA(Ser) ligase (AMP-forming) (EC 6.1.1.11), encoded by CHU_3604 or MetaCyc_GJ83_3597_MONOMER. KEGG R03662.
- H(+) + ATP + L-serine + tRNA(Sec) <=> diphosphate(3-) + AMP + L-seryl-tRNA(Sec) in the intracellular. L-serine:tRNASec ligase (AMP-forming) (EC 6.1.1.11), encoded by CHU_3604 or MetaCyc_GJ83_3597_MONOMER. KEGG R08218.
- H(+) + diphosphate(3-) + AMP + L-valyl-tRNA(Val) <=> L-valine zwitterion + ATP + tRNA(Val) in the intracellular. L-Valine:tRNAVal ligase (AMP-forming) (EC 6.1.1.9), encoded by CHU_2435 or MetaCyc_GJ83_2435_MONOMER. KEGG R03665.
- H(+) + diphosphate(3-) + AMP + Ala-tRNA(Ala) <=> ATP + L-alanine zwitterion + tRNA(Ala) in the intracellular. L-Alanine:tRNA(Ala) ligase (AMP-forming) (EC 6.1.1.7), encoded by CHU_1446 or MetaCyc_GJ83_1443_MONOMER. KEGG R03038.
- H(+) + ATP + L-lysinium(1+) + MNXM95609 <=> diphosphate(3-) + AMP + L-lysyl-tRNA(Lys) in the intracellular. L-Lysine:tRNALys ligase (AMP-forming) (EC 6.1.1.6), encoded by CHU_0741 or MetaCyc_GJ83_749_MONOMER. KEGG R03658.
- H(+) + diphosphate(3-) + AMP + Leu-tRNA(Leu) <=> L-leucine zwitterion + ATP + tRNA(Leu) in the intracellular. L-Leucine:tRNA(Leu) ligase (AMP-forming) (EC 6.1.1.4), encoded by CHU_1287 or MetaCyc_GJ83_1285_MONOMER. KEGG R03657.
- H(+) + diphosphate(3-) + AMP + L-threonyl-tRNA(Thr) <=> L-threonine zwitterion + ATP + tRNA(Thr) in the intracellular. L-Threonine:tRNA(Thr) ligase (AMP-forming) (EC 6.1.1.3), encoded by CHU_1643 or MetaCyc_GJ83_1640_MONOMER. KEGG R03663.
- H(+) + diphosphate(3-) + AMP + L-tryptophyl-tRNA(Trp) <=> ATP + tRNA(Trp) + L-tryptophan zwitterion in the intracellular. L-Tryptophan -tRNA(Trp) ligase (AMP-forming) (EC 6.1.1.2), encoded by CHU_1002 or MetaCyc_GJ83_1003_MONOMER. KEGG R03664.
- H(+) + diphosphate(3-) + AMP + L-tyrosyl-tRNA(Tyr) <=> ATP + L-tyrosine zwitterion + tRNA(Tyr) in the intracellular. L-Tyrosine:tRNA(Tyr) ligase (AMP-forming) (EC 6.1.1.1), encoded by CHU_1536 or MetaCyc_GJ83_1534_MONOMER. KEGG R02918.
- H(+) + diphosphate(3-) + AMP + L-prolyl-tRNA(Pro) <=> L-proline + ATP + tRNA(Pro) in the intracellular. L-proline:tRNA(Pro) ligase (AMP-forming) (EC 6.1.1.15), encoded by CHU_3228 or MetaCyc_GJ83_3226_MONOMER. KEGG R03661.
- H(+) + ATP + tRNA(Gln) + L-glutamate <=> diphosphate(3-) + AMP + L-glutamyl-tRNA(Glu) in the intracellular. L-Glutamate:tRNA(Gln) ligase (AMP-forming) (EC 6.1.1.24), encoded by MetaCyc_GJ83_3369_MONOMER. KEGG R03651.

Genes: CHU_1570, CHU_3373, MetaCyc_GJ83_3369_MONOMER, CHU_3676, MetaCyc_GJ83_3669_MONOMER, CHU_3176, MetaCyc_GJ83_3174_MONOMER, CHU_2673, MetaCyc_GJ83_2670_MONOMER, CHU_1130, CHU_3247, MetaCyc_GJ83_1131_MONOMER, MetaCyc_GJ83_3245_MONOMER, CHU_1577, MetaCyc_GJ83_1575_MONOMER, CHU_3418, MetaCyc_GJ83_3414_MONOMER, CHU_3489, MetaCyc_GJ83_3482_MONOMER, CHU_0111, MetaCyc_GJ83_115_MONOMER, CHU_3604, MetaCyc_GJ83_3597_MONOMER, CHU_2689, MetaCyc_GJ83_2686_MONOMER, MetaCyc_GJ83_3777_MONOMER, CHU_2435, MetaCyc_GJ83_2435_MONOMER, CHU_1446, MetaCyc_GJ83_1443_MONOMER, CHU_0741, MetaCyc_GJ83_749_MONOMER, CHU_1287, MetaCyc_GJ83_1285_MONOMER, CHU_1643, MetaCyc_GJ83_1640_MONOMER, CHU_1002, MetaCyc_GJ83_1003_MONOMER, CHU_1536, MetaCyc_GJ83_1534_MONOMER, CHU_3228, MetaCyc_GJ83_3226_MONOMER, CHU_0025, CHU_1447, CHU_2168, CHU_2829, MetaCyc_GJ83_25_MONOMER, MetaCyc_GJ83_1444_MONOMER, MetaCyc_GJ83_2173_MONOMER